Lactobacillus iners LactinV 01V1-a (Tjmoutinho/Lactobacillus): Reactions with no subsystem (part 2 of 2)
Organism: Lactobacillus iners
227 reactions and 188 genes.

107. RNA transcription
   → RNA transcription  (cytosol)
   Genes: 879297_._3_._peg_._1054 and 879297_._3_._peg_._1204 and 879297_._3_._peg_._1362 and 879297_._3_._peg_._1363 and 879297_._3_._peg_._203 and 879297_._3_._peg_._421 and 879297_._3_._peg_._422 and 879297_._3_._peg_._445 and 879297_._3_._peg_._980

108. CDP-diacylglycerol synthetase (n-C12:0), EC 2.7.7.41
   CTP + 1,2-didodecanoyl-sn-glycerol 3-phosphate ⇌ PPi + H+ + CDP-1,2-didodecanoylglycerol  (cytosol)
   Genes: 879297_._3_._peg_._1385

109. alpha-D-Hexose 1-phosphate 1,6-phosphomutase, EC 5.4.2.2
   alpha-D-Hexose 1-phosphate ⇌ alpha-D-Hexose 6-phosphate  (cytosol)
   Genes: 879297_._3_._peg_._786

110. aminopeptidase, EC 3.4.13.18
   H2O + Ala-Leu → L-Alanine + L-Leucine  (cytosol)
   Genes: 879297_._3_._peg_._1275 or 879297_._3_._peg_._1421

111. isotetradecanoyl-lipoteichoic acid synthesis (n=24), linked, unsubstituted, EC 2.7.8.12
   24 CDPglycerol + Diglucosyl-1,2 diisotetradecanoylglycerol ⇌ 24 CMP + 24 H+ + Isotetradecanoyllipoteichoic acid (n=24), linked, unsubstituted  (cytosol)
   Genes: 879297_._3_._peg_._1465

112. isotetradecanoyl-lipoteichoic acid synthesis (n=24), unlinked, D-alanine substituted
   24 ATP + 24 D-Alanine + Isotetradecanoyllipoteichoic acid (n=24), linked, unsubstituted → 24 PPi + 24 AMP + 48 H+ + Isotetradecanoyllipoteichoic acid (n=24), linked, D-alanine substituted  (cytosol)
   Genes: 879297_._3_._peg_._498

113. isotetradecanoyl-lipoteichoic acid synthesis (n=24), linked, glucose substituted, EC 2.4.1.52
   24 UDP-glucose + Isotetradecanoyllipoteichoic acid (n=24), linked, unsubstituted ⇌ 24 UDP + Isotetradecanoyllipoteichoic acid (n=24), linked, glucose substituted  (cytosol)
   Genes: 879297_._3_._peg_._1461 or 879297_._3_._peg_._1462

114. Secondary_alcohol:NAD+ oxidoreductase, EC 1.1.1.1
   NAD + Secondary alcohol ⇌ NADH + H+ + Ketone  (cytosol)
   Genes: 879297_._3_._peg_._967

115. Protein biosynthesis
   → Protein biosynthesis  (cytosol)
   Genes: (879297_._3_._peg_._1018 or 879297_._3_._peg_._1165) and (879297_._3_._peg_._1089 or 879297_._3_._peg_._1090) and (879297_._3_._peg_._1094 or 879297_._3_._peg_._1095) and (879297_._3_._peg_._1144 or 879297_._3_._peg_._1145) and (879297_._3_._peg_._206 or 879297_._3_._peg_._207) and (879297_._3_._peg_._223 or 879297_._3_._peg_._224) and (879297_._3_._peg_._602 or 879297_._3_._peg_._603) and (879297_._3_._peg_._650 or 879297_._3_._peg_._651) and (879297_._3_._peg_._66 or 879297_._3_._peg_._67) and 879297_._3_._peg_._1013 and 879297_._3_._peg_._1014 and 879297_._3_._peg_._1025 and 879297_._3_._peg_._1026 and 879297_._3_._peg_._1047 and 879297_._3_._peg_._1048 and 879297_._3_._peg_._1053 and 879297_._3_._peg_._1055 and 879297_._3_._peg_._1056 and 879297_._3_._peg_._1057 and 879297_._3_._peg_._1061 and 879297_._3_._peg_._1062 and 879297_._3_._peg_._1063 and 879297_._3_._peg_._1064 and 879297_._3_._peg_._1065 and 879297_._3_._peg_._1066 and 879297_._3_._peg_._1067 and 879297_._3_._peg_._1068 and 879297_._3_._peg_._1069 and 879297_._3_._peg_._1070 and 879297_._3_._peg_._1071 and 879297_._3_._peg_._1072 and 879297_._3_._peg_._1073 and 879297_._3_._peg_._1074 and 879297_._3_._peg_._1075 and 879297_._3_._peg_._1076 and 879297_._3_._peg_._1077 and 879297_._3_._peg_._1078 and 879297_._3_._peg_._1079 and 879297_._3_._peg_._1080 and 879297_._3_._peg_._1081 and 879297_._3_._peg_._1129 and 879297_._3_._peg_._1160 and 879297_._3_._peg_._1195 and 879297_._3_._peg_._1221 and 879297_._3_._peg_._1369 and 879297_._3_._peg_._1373 and 879297_._3_._peg_._1390 and 879297_._3_._peg_._1403 and 879297_._3_._peg_._1406 and 879297_._3_._peg_._1422 and 879297_._3_._peg_._1423 and 879297_._3_._peg_._1447 and 879297_._3_._peg_._1448 and 879297_._3_._peg_._1449 and 879297_._3_._peg_._208 and 879297_._3_._peg_._216 and 879297_._3_._peg_._225 and 879297_._3_._peg_._360 and 879297_._3_._peg_._392 and 879297_._3_._peg_._396 and 879297_._3_._peg_._397 and 879297_._3_._peg_._446 and 879297_._3_._peg_._454 and 879297_._3_._peg_._457 and 879297_._3_._peg_._459 and 879297_._3_._peg_._539 and 879297_._3_._peg_._540 and 879297_._3_._peg_._568 and 879297_._3_._peg_._647 and 879297_._3_._peg_._648 and 879297_._3_._peg_._736 and 879297_._3_._peg_._760 and 879297_._3_._peg_._817 and 879297_._3_._peg_._976 and 879297_._3_._peg_._977

116. CDP-diacylglycerol synthetase (n-C16:1), EC 2.7.7.41
   CTP + 1,2-dihexadec-9-enoyl-sn-glycerol 3-phosphate ⇌ PPi + H+ + CDP-1,2-dihexadec-9-enoylglycerol  (cytosol)
   Genes: 879297_._3_._peg_._1385

117. anteisopentadecanoyl-phosphatidate cytidylyltransferase, EC 2.7.7.41
   CTP + 1,2-dianteisopentadecanoyl-sn-glycerol 3-phosphate ⇌ PPi + H+ + CDP-1,2-dianteisopentadecanoylglycerol  (cytosol)
   Genes: 879297_._3_._peg_._1385

118. NADH:hydrogen-peroxide oxidoreductase, EC 1.11.1.1
   NADH + H2O2 + H+ → 2 H2O + NAD  (cytosol)
   Genes: (879297_._3_._peg_._1120 or 879297_._3_._peg_._504) or (879297_._3_._peg_._1120 or 879297_._3_._peg_._504)

119. Maltodextrin glucosidase (dextrin)
   5 H2O + Dextrin → 6 D-Glucose  (cytosol)
   Genes: 879297_._3_._peg_._782 or 879297_._3_._peg_._783

120. UDPglucosamine 4-epimerase, EC 5.1.3.16
   UDP-glucosamine ⇌ UDP-galactosamine  (cytosol)
   Genes: 879297_._3_._peg_._965

121. ATP:erythritol 4-phosphotransferase, EC 2.7.1.27
   ATP + Phycite ⇌ ADP + D-Erythritol 4-phosphate  (cytosol)
   Genes: 879297_._3_._peg_._1118

122. rxn04132
   H2O + 5-Hydroxyisourate → CO2 + H+ + (R)-Allantoin  (cytosol)

123. L-Lactate dehydrogenase (menaquinone), EC 1.1.2.3
   L-Lactate + Menaquinone 8 → Pyruvate + Menaquinol 8  (cytosol)
   Genes: 879297_._3_._peg_._1154 or 879297_._3_._peg_._1469

124. anteisopentadecanoyl-lipoteichoic acid synthesis (n=24), linked, unsubstituted, EC 2.7.8.12
   24 CDPglycerol + Diglucosyl-1,2 dianteisopentadecanoylglycerol ⇌ 24 CMP + 24 H+ + Anteisopentadecanoyllipoteichoic acid (n=24), linked, unsubstituted  (cytosol)
   Genes: 879297_._3_._peg_._1465

125. anteisopentadecanoyl-lipoteichoic acid synthesis (n=24), linked, glucose substituted, EC 2.4.1.52
   24 UDP-glucose + Anteisopentadecanoyllipoteichoic acid (n=24), linked, unsubstituted ⇌ 24 UDP + Anteisopentadecanoyllipoteichoic acid (n=24), linked, glucose substituted  (cytosol)
   Genes: 879297_._3_._peg_._1461 or 879297_._3_._peg_._1462

126. anteisopentadecanoyl-lipoteichoic acid synthesis (n=24), unlinked, D-alanine substituted
   24 ATP + 24 D-Alanine + Anteisopentadecanoyllipoteichoic acid (n=24), linked, unsubstituted → 24 PPi + 24 AMP + 47 H+ + Anteisopentadecanoyllipoteichoic acid (n=24), linked, D-alanine substituted  (cytosol)
   Genes: 879297_._3_._peg_._498

127. D-mannose-6-phosphate aldose-ketose-isomerase, EC 5.3.1.8
   D-mannose-6-phosphate ⇌ D-fructose-6-phosphate  (cytosol)
   Genes: 879297_._3_._peg_._705

128. ITP:D-fructose-6-phosphate 1-phosphotransferase, EC 2.7.1.11
   ITP + D-fructose-6-phosphate ⇌ H+ + IDP + D-fructose-1,6-bisphosphate  (cytosol)
   Genes: 879297_._3_._peg_._485 or 879297_._3_._peg_._486

129. UTP:D-fructose-6-phosphate 1-phosphotransferase, EC 2.7.1.11
   UTP + D-fructose-6-phosphate ⇌ UDP + H+ + D-fructose-1,6-bisphosphate  (cytosol)
   Genes: 879297_._3_._peg_._485 or 879297_._3_._peg_._486

130. ADP:D-fructose-6-phosphate 1-phosphotransferase, EC 2.7.1.146
   ADP + D-fructose-6-phosphate ⇌ AMP + 2 H+ + D-fructose-1,6-bisphosphate  (cytosol)
   Genes: 879297_._3_._peg_._510

131. CTP:D-fructose-6-phosphate 1-phosphotransferase, EC 2.7.1.11
   CTP + D-fructose-6-phosphate ⇌ H+ + CDP + D-fructose-1,6-bisphosphate  (cytosol)
   Genes: 879297_._3_._peg_._485 or 879297_._3_._peg_._486

132. D-glucose-6-phosphate aldose-ketose-isomerase, EC 5.3.1.9
   D-glucose-6-phosphate ⇌ D-fructose-6-phosphate  (cytosol)
   Genes: 879297_._3_._peg_._699

133. ATP:protein-L-histidine N(pi)-phosphotransferase, EC 2.7.13.1
   ATP + Protein histidine ⇌ ADP + H+ + Protein N-pros-phosphohistidine  (cytosol)
   Genes: 879297_._3_._peg_._1265 or 879297_._3_._peg_._966

134. CDP-diacylglycerol synthetase (n-C18:1), EC 2.7.7.41
   CTP + 1,2-dioctadec-11-enoyl-sn-glycerol 3-phosphate ⇌ PPi + H+ + CDP-1,2-dioctadec-11-enoylglycerol  (cytosol)
   Genes: 879297_._3_._peg_._1385

135. rxn06750, EC 2.4.99.8
   CMP-N-acetylneuraminate + GM2 ⇌ CMP + H+ + GD2  (cytosol)
   Genes: 879297_._3_._peg_._1412

136. CDP-diacylglycerol synthetase (n-C16:0), EC 2.7.7.41
   CTP + 1,2-dihexadecanoyl-sn-glycerol 3-phosphate ⇌ PPi + H+ + CDP-1,2-dihexadecanoylglycerol  (cytosol)
   Genes: 879297_._3_._peg_._1385

137. [Protein]-L-serine epimerase, EC 5.1.1.16
   Protein serine ⇌ [Protein]-D-serine  (cytosol)
   Genes: 879297_._3_._peg_._57 or 879297_._3_._peg_._58 or 879297_._3_._peg_._59

138. ADP:D-ribose-5-phosphate adenylyltransferase, EC 2.7.7.35
   ADP + ribose-5-phosphate ⇌ Phosphate + ADPribose  (cytosol)
   Genes: 879297_._3_._peg_._1466

139. isopentadecanoyl-lipoteichoic acid synthesis (n=24), linked, unsubstituted, EC 2.7.8.12
   24 CDPglycerol + Diglucosyl-1,2 diisopentadecanoylglycerol ⇌ 24 CMP + 24 H+ + Isopentadecanoyllipoteichoic acid (n=24), linked, unsubstituted  (cytosol)
   Genes: 879297_._3_._peg_._1465

140. isopentadecanoyl-lipoteichoic acid synthesis (n=24), linked, glucose substituted, EC 2.4.1.52
   24 UDP-glucose + Isopentadecanoyllipoteichoic acid (n=24), linked, unsubstituted ⇌ 24 UDP + Isopentadecanoyllipoteichoic acid (n=24), linked, glucose substituted  (cytosol)
   Genes: 879297_._3_._peg_._1461 or 879297_._3_._peg_._1462

141. isopentadecanoyl-lipoteichoic acid synthesis (n=24), unlinked, D-alanine substituted
   24 ATP + 24 D-Alanine + Isopentadecanoyllipoteichoic acid (n=24), linked, unsubstituted → 24 PPi + 24 AMP + 48 H+ + Isopentadecanoyllipoteichoic acid (n=24), linked, D-alanine substituted  (cytosol)
   Genes: 879297_._3_._peg_._498

142. CMP-N-acetylneuraminate:alpha-N-acetylneuraminyl-2,3-beta-D-galactoside alpha-2,8-N-acetylneuraminyltransferase, EC 2.4.99.8
   CMP-N-acetylneuraminate + alpha-N-Acetylneuraminyl-2,3-beta-D-galactosyl-R ⇌ CMP + H+ + alpha-N-Acetylneuraminyl-2,8-alpha-N-acetylneuraminyl-2,3-beta-D- galactosyl-R  (cytosol)
   Genes: 879297_._3_._peg_._1412

143. Lysolecithin 2,3-acylmutase, EC 5.4.1.1
   3-Lysolecithin ⇌ 2-Lysolecithin  (cytosol)
   Genes: 879297_._3_._peg_._941

144. isopentadecanoyl-phosphatidate cytidylyltransferase, EC 2.7.7.41
   CTP + 1,2-diisopentadecanoyl-sn-glycerol 3-phosphate ⇌ PPi + H+ + CDP-1,2-diisopentadecanoylglycerol  (cytosol)
   Genes: 879297_._3_._peg_._1385

145. myristoyl-lipoteichoic acid synthesis (n=24), linked, unsubstituted, EC 2.7.8.12
   24 CDPglycerol + Diglucosyl-1,2 dimyristoylglycerol ⇌ 24 CMP + 24 H+ + Myristoyllipoteichoic acid (n=24), linked, unsubstituted  (cytosol)
   Genes: 879297_._3_._peg_._1465

146. myristoyl-lipoteichoic acid synthesis (n=24), unlinked, D-alanine substituted
   24 ATP + 24 D-Alanine + Myristoyllipoteichoic acid (n=24), linked, unsubstituted → 24 PPi + 24 AMP + 50 H+ + Myristoyllipoteichoic acid (n=24), linked, D-alanine substituted  (cytosol)
   Genes: 879297_._3_._peg_._498

147. myristoyl-lipoteichoic acid synthesis (n=24), linked, glucose substituted, EC 2.4.1.52
   24 UDP-glucose + Myristoyllipoteichoic acid (n=24), linked, unsubstituted ⇌ 24 UDP + Myristoyllipoteichoic acid (n=24), linked, glucose substituted  (cytosol)
   Genes: 879297_._3_._peg_._1461 or 879297_._3_._peg_._1462

148. Undecaprenyl-diphospho-N-acetylmuramoyl-(N-acetylglucosamine)-, EC 6.3.1.2
   ATP + NH3 + Undecaprenyl-diphospho-N-acetylmuramoyl--N-acetylglucosamine-L-ala-D-glu-meso-2-6-diaminopimeloyl-D-ala-D-ala → ADP + Phosphate + H+ + Undecaprenyl-diphospho-N-acetylmuramoyl-(N-acetylglucosamine)-L-alanyl-D-glutaminyl-meso-2,6-diaminopimeloyl-D-alanyl-D-alanine  (cytosol)
   Genes: 879297_._3_._peg_._180

149. CDP-glycerol:poly(glycerophosphate) glycerophosphotransferase, EC 2.7.8.12
   45 CDPglycerol + N-Acetyl-beta-D-mannosaminyl-1,4-N-acetyl-D- glucosaminyldiphosphoundecaprenol ⇌ 45 CMP + 45 H+ + Prenol-45n teichoic acid  (cytosol)
   Genes: 879297_._3_._peg_._1465

150. Poly(glycerol-phosphate) alpha-glucosyltransferase, EC 2.4.1.52
   45 UDP-glucose + Prenol-45n teichoic acid ⇌ 45 UDP + Prenol-45n teichoic acid-glucose substituted  (cytosol)
   Genes: 879297_._3_._peg_._1461 or 879297_._3_._peg_._1462

151. D-alanine-poly(phosphoribitol) ligase, EC 6.1.1.13
   45 ATP + 45 D-Alanine + Prenol-45n teichoic acid → 45 PPi + 45 AMP + 90 H+ + Prenol-45n teichoic acid-alanine substituted  (cytosol)
   Genes: 879297_._3_._peg_._495 and 879297_._3_._peg_._496 and 879297_._3_._peg_._498

152. adenylate kinase (Inorganic triphosphate)
   AMP + Triphosphate ⇌ ADP + PPi  (cytosol)
   Genes: 879297_._3_._peg_._1059

153. rxn04133
   H2O + 5-Hydroxyisourate → CO2 + H+ + Allantoin  (cytosol)

154. palmitoyl-lipoteichoic acid synthesis (n=24), linked, unsubstituted, EC 2.7.8.12
   24 CDPglycerol + Diglucosyl-1,2 dipalmitoylglycerol ⇌ 24 CMP + 24 H+ + Palmitoyllipoteichoic acid (n=24), linked, unsubstituted  (cytosol)
   Genes: 879297_._3_._peg_._1465

155. palmitoyl-lipoteichoic acid synthesis (n=24), linked, glucose substituted, EC 2.4.1.52
   24 UDP-glucose + Palmitoyllipoteichoic acid (n=24), linked, unsubstituted ⇌ 24 UDP + Palmitoyllipoteichoic acid (n=24), linked, glucose substituted  (cytosol)
   Genes: 879297_._3_._peg_._1461 or 879297_._3_._peg_._1462

156. palmitoyl-lipoteichoic acid synthesis (n=24), unlinked, D-alanine substituted
   24 ATP + 24 D-Alanine + Palmitoyllipoteichoic acid (n=24), linked, unsubstituted → 24 PPi + 24 AMP + 48 H+ + Palmitoyllipoteichoic acid (n=24), linked, D-alanine substituted  (cytosol)
   Genes: 879297_._3_._peg_._498

157. hydrogen peroxide reductase (thioredoxin), EC 1.11.1.-
   H2O2 + trdrd → 2 H2O + trdox  (cytosol)
   Genes: Thioredoxin

158. rxn06759, EC 2.4.99.8
   CMP-N-acetylneuraminate + GM1 ⇌ CMP + H+ + GD1b  (cytosol)
   Genes: 879297_._3_._peg_._1412

159. CDP-diacylglycerol synthetase (n-C14:0), EC 2.7.7.41
   CTP + 1,2-ditetradecanoyl-sn-glycerol 3-phosphate ⇌ PPi + H+ + CDP-1,2-ditetradecanoylglycerol  (cytosol)
   Genes: 879297_._3_._peg_._1385

160. 2-octaprenyl-6-methoxyphenol hydroxylase
   O2 + 2-Octaprenyl-6-methoxyphenol → H2O + 2-Octaprenyl-6-methoxy-1,4-benzoquinone  (cytosol)

161. Adenosine 3',5'-bisphosphate 3'-phosphohydrolase, EC 3.1.3.7
   H2O + Adenosine 3-5-bisphosphate → Phosphate + AMP  (cytosol)

162. 2-octaprenylphenol hydroxylase
   O2 + 2 2-Octaprenylphenol → 2 2-Octaprenyl-6-hydroxyphenol  (cytosol)

163. S-adenosylmethione:2-demthylmenaquinone methyltransferase (menaquinone 7)
   S-Adenosyl-homocysteine + H+ + Menaquinone 7 → S-Adenosyl-L-methionine + 2dmmq7  (cytosol)

164. 1,4-dihydroxy-2-naphthoate octaprenyltransferase
   NADH + CO2 + PPi + H+ + 2dmmq7 → NAD + 1-4-Dihydroxy-2-naphthoate + all-trans-Heptaprenyl diphosphate  (cytosol)

165. rxn12008, EC 2.5.1.-
   Isopentenyldiphosphate + all-trans-Heptaprenyl diphosphate → PPi + H+ + Farnesylfarnesylgeraniol  (cytosol)

166. trans-hexaprenyltranstransferase, EC 2.5.1.-, 2.5.1.30
   Isopentenyldiphosphate + all-trans-Hexaprenyl diphosphate → PPi + H+ + all-trans-Heptaprenyl diphosphate  (cytosol)

167. Lysophospholipase L2 (2-acylglycerophosphoethanolamine, n-C18:0), EC 3.1.1.5
   H+ + Glycerophosphoethanolamine + ocdca → H2O + 2-Acyl-sn-glycero-3-phosphoethanolamine (n-C18:0)  (cytosol)

168. Phospholipase A1 (phosphatidylethanolamine, n-C18:0) (periplasm), EC 3.1.1.32
   H+ + ocdca + 2-Acyl-sn-glycero-3-phosphoethanolamine (n-C18:0) → H2O + phosphatidylethanolamine dioctadecanoyl  (cytosol)

169. Lysophospholipase L1 (2-acylglycerophosphoglycerol, n-C18:0) (periplasm), EC 3.1.1.5
   H+ + ocdca + Glycerophosphoglycerol → H2O + 1-Acyl-sn-glycero-3-phosphoglycerol octadecanoyl  (cytosol)

170. Phospholipase A2 (phosphatidylglycerol, n-C18:0) (periplasm), EC 3.1.1.4
   H+ + ocdca + 1-Acyl-sn-glycero-3-phosphoglycerol octadecanoyl → H2O + Phosphatidylglycerol dioctadecanoyl  (cytosol)

171. stearoyl-cardiolipin synthase
   2 Phosphatidylglycerol dioctadecanoyl → Glycerol + Stearoylcardiolipin (B. subtilis)  (cytosol)

172. TECA4S
   H2O + 30 UDP-glucose + 30 UDP-N-acetyl-D-galactosamine → 30 UDP + 30 H+ + 30 UMP + tcam  (cytosol)

173. 11-methyl-dodecanoyl-ACP:malonyl-[acyl-carrier-protein] C-acyltransferase (decarboxylating), EC 2.3.1.0
   Malonyl-acyl-carrierprotein- + 11-methyl-dodecanoyl-ACP → CO2 + ACP + 13-methyl-3-oxo-tetra-decanoyl-ACP  (cytosol)

174. 3-methylbutanoyl-CoA:[acyl-carrier-protein] transferase, EC 2.3.1.0
   Isovaleryl-CoA + ACP → CoA + H+ + isovaleryl-ACP  (cytosol)

175. 3-methylbutanoyl-ACP:malonyl-[acyl-carrier-protein] C-acyltransferase (decarboxylating), EC 2.3.1.0
   Malonyl-acyl-carrierprotein- + isovaleryl-ACP → CO2 + ACP + 5-methyl-3-oxo-hexanoyl-ACP  (cytosol)

176. Fatty acid biosynthesis (n-C18:0)
   8 H2O + 16 NADP + 7 CO2 + 7 ACP + Octadecanoyl-ACP → 16 NADPH + 15 H+ + Acetoacetyl-ACP + 7 Malonyl-acyl-carrierprotein-  (cytosol)

177. 8-methyl-decanoyl-ACP:malonyl-[acyl-carrier-protein] C-acyltransferase (decarboxylating), EC 2.3.1.0
   Malonyl-acyl-carrierprotein- + 8-methyl-decanoyl-ACP → CO2 + ACP + 10-methyl-3-oxo-dodecanoyl-ACP  (cytosol)

178. 2-methylbutanoyl-CoA:[acyl-carrier-protein] transferase, EC 2.3.1.0
   2-Methylbutyryl-CoA + ACP → CoA + H+ + 2-methylbutyryl-ACP  (cytosol)

179. 4-methyl-3-oxo-hexanoyl-ACP:malonyl-[acyl-carrier-protein] C-acyltransferase (decarboxylating), EC 2.3.1.0
   Malonyl-acyl-carrierprotein- + 2-methylbutyryl-ACP → CO2 + ACP + 4-methyl-3-oxo-hexanoyl-ACP  (cytosol)

180. 4-methyl-3-oxo-hexanoyl-ACP:NADP+ oxidoreductase, EC 1.1.1.0
   NADPH + H+ + 4-methyl-3-oxo-hexanoyl-ACP → NADP + 4-methyl-3-hydroxy-hexanoyl-ACP  (cytosol)

181. 4-methyl-3-hydroxy-hexanoyl-ACP hydro-lyase, EC 4.2.1.0
   4-methyl-3-hydroxy-hexanoyl-ACP → H2O + 4-methyl-trans-hex-2-enoyl-ACP  (cytosol)

182. 4-methyl-trans-hex-2-enoyl-ACP:NAD+ oxidoreductase (A-specific), EC 1.3.1.0
   NADH + H+ + 4-methyl-trans-hex-2-enoyl-ACP → NAD + 4-methyl-hexanoyl-ACP  (cytosol)

183. 4-methyl-hexanoyl-ACP:malonyl-[acyl-carrier-protein] C-acyltransferase (decarboxylating), EC 2.3.1.0
   Malonyl-acyl-carrierprotein- + 4-methyl-hexanoyl-ACP → CO2 + ACP + 6-methyl-3-oxo-octanoyl-ACP  (cytosol)

184. 6-methyl-3-oxo-octanoyl-ACP:NADP+ oxidoreductase, EC 1.1.1.0
   NADPH + H+ + 6-methyl-3-oxo-octanoyl-ACP → NADP + 6-methyl-3-hydroxy-octanoyl-ACP  (cytosol)

185. 6-methyl-3-hydroxy-octanoyl-ACP hydro-lyase, EC 4.2.1.0
   6-methyl-3-hydroxy-octanoyl-ACP → H2O + 6-methyl-trans-oct-2-enoyl-ACP  (cytosol)

186. 6-methyl-trans-oct-2-enoyl-ACP:NAD+ oxidoreductase (A-specific), EC 1.3.1.0
   NADH + H+ + 6-methyl-trans-oct-2-enoyl-ACP → NAD + 6-methyl-octanoyl-ACP  (cytosol)

187. 6-methyl-octanoyl-ACP:malonyl-[acyl-carrier-protein] C-acyltransferase (decarboxylating), EC 2.3.1.0
   Malonyl-acyl-carrierprotein- + 6-methyl-octanoyl-ACP → CO2 + ACP + 8-methyl-3-oxo-decanoyl-ACP  (cytosol)

188. 8-methyl-3-oxo-decanoyl-ACP:NADP+ oxidoreductase, EC 1.1.1.0
   NADPH + H+ + 8-methyl-3-oxo-decanoyl-ACP → NADP + 8-methyl-3-hydroxy-decanoyl-ACP  (cytosol)

189. 8-methyl-3-hydroxy-decanoyl-ACP hydro-lyase, EC 4.2.1.0
   8-methyl-3-hydroxy-decanoyl-ACP → H2O + 8-methyl-trans-dec-2-enoyl-ACP  (cytosol)

190. 8-methyl-trans-dec-2-enoyl-ACP:NAD+ oxidoreductase (A-specific), EC 1.3.1.0
   NADH + H+ + 8-methyl-trans-dec-2-enoyl-ACP → NAD + 8-methyl-decanoyl-ACP  (cytosol)

191. 10-methyl-3-oxo-dodecanoyl-ACP:NADP+ oxidoreductase, EC 1.1.1.0
   NADPH + H+ + 10-methyl-3-oxo-dodecanoyl-ACP → NADP + 10-methyl-3-hydroxy-dodecanoyl-ACP  (cytosol)

192. 10-methyl-3-hydroxy-dodecanoyl-ACP hydro-lyase, EC 4.2.1.0
   10-methyl-3-hydroxy-dodecanoyl-ACP → H2O + 10-methyl-trans-dodec-2-enoyl-ACP  (cytosol)

193. 10-methyl-trans-dodec-2-enoyl-ACP:NAD+ oxidoreductase (A-specific), EC 1.3.1.0
   NADH + H+ + 10-methyl-trans-dodec-2-enoyl-ACP → NAD + 10-methyl-dodecanoyl-ACP  (cytosol)

194. 10-methyl-dodecanoyl-ACP:malonyl-[acyl-carrier-protein] C-acyltransferase (decarboxylating), EC 2.3.1.0
   Malonyl-acyl-carrierprotein- + 10-methyl-dodecanoyl-ACP → CO2 + ACP + 12-methyl-3-oxo-tetra-decanoyl-ACP  (cytosol)

195. 12-methyl-3-oxo-tetra-decanoyl-ACP:NADP+ oxidoreductase, EC 1.1.1.0
   NADPH + H+ + 12-methyl-3-oxo-tetra-decanoyl-ACP → NADP + 12-methyl-3-hydroxy-tetra-decanoyl-ACP  (cytosol)

196. 12-methyl-3-hydroxy-tetra-decanoyl-ACP hydro-lyase, EC 4.2.1.0
   12-methyl-3-hydroxy-tetra-decanoyl-ACP → H2O + 12-methyl-trans-tetra-dec-2-enoyl-ACP  (cytosol)

197. 12-methyl-trans-tetra-dec-2-enoyl-ACP:NAD+ oxidoreductase (A-specific), EC 1.3.1.0
   NADH + H+ + 12-methyl-trans-tetra-dec-2-enoyl-ACP → NAD + 12-methyl-tetra-decanoyl-ACP  (cytosol)

198. 12-methyl-tetra-decanoyl-ACP:malonyl-[acyl-carrier-protein] C-acyltransferase (decarboxylating), EC 2.3.1.0
   Malonyl-acyl-carrierprotein- + 12-methyl-tetra-decanoyl-ACP → CO2 + ACP + 14-methyl-3-oxo-hexa-decanoyl-ACP  (cytosol)

199. 14-methyl-3-oxo-hexa-decanoyl-ACP:NADP+ oxidoreductase, EC 1.1.1.0
   NADPH + H+ + 14-methyl-3-oxo-hexa-decanoyl-ACP → NADP + 14-methyl-3-hydroxy-hexa-decanoyl-ACP  (cytosol)

200. 14-methyl-3-hydroxy-hexa-decanoyl-ACP hydro-lyase, EC 4.2.1.0
   14-methyl-3-hydroxy-hexa-decanoyl-ACP → H2O + 14-methyl-trans-hexa-dec-2-enoyl-ACP  (cytosol)

201. 14-methyl-trans-hexa-dec-2-enoyl-ACP:NAD+ oxidoreductase (A-specific), EC 1.3.1.0
   NADH + H+ + 14-methyl-trans-hexa-dec-2-enoyl-ACP → NAD + 14-methyl-hexa-decanoyl-ACP  (cytosol)

202. 14-methyl-hexa-decanoyl-ACP:[acyl-carrier-protein] transferase, EC 2.3.1.0
   CoA + 2 H+ + 14-methyl-hexa-decanoyl-ACP → fa12coa + ACP  (cytosol)

203. 7-methyl-octanoyl-ACP:malonyl-[acyl-carrier-protein] C-acyltransferase (decarboxylating), EC 2.3.1.0
   Malonyl-acyl-carrierprotein- + 7-methyl-octanoyl-ACP → CO2 + ACP + 9-methyl-3-oxo-decanoyl-ACP  (cytosol)

204. 9-methyl-3-oxo-decanoyl-ACP:NADP+ oxidoreductase, EC 1.1.1.0
   NADPH + H+ + 9-methyl-3-oxo-decanoyl-ACP → NADP + 9-methyl-3-hydroxy-decanoyl-ACP  (cytosol)

205. 9-methyl-3-hydroxy-decanoyl-ACP hydro-lyase, EC 4.2.1.0
   9-methyl-3-hydroxy-decanoyl-ACP → H2O + 9-methyl-trans-dec-2-enoyl-ACP  (cytosol)

206. 9-methyl-trans-dec-2-enoyl-ACP:NAD+ oxidoreductase (A-specific), EC 1.3.1.0
   NADH + H+ + 9-methyl-trans-dec-2-enoyl-ACP → NAD + 9-methyl-decanoyl-ACP  (cytosol)

207. 9-methyl-decanoyl-ACP:malonyl-[acyl-carrier-protein] C-acyltransferase (decarboxylating), EC 2.3.1.0
   Malonyl-acyl-carrierprotein- + 9-methyl-decanoyl-ACP → CO2 + ACP + 11-methyl-3-oxo-dodecanoyl-ACP  (cytosol)

208. 11-methyl-3-oxo-dodecanoyl-ACP:NADP+ oxidoreductase, EC 1.1.1.0
   NADPH + H+ + 11-methyl-3-oxo-dodecanoyl-ACP → NADP + 11-methyl-3-hydroxy-dodecanoyl-ACP  (cytosol)

209. 11-methyl-3-hydroxy-dodecanoyl-ACP hydro-lyase, EC 4.2.1.0
   11-methyl-3-hydroxy-dodecanoyl-ACP → H2O + 11-methyl-trans-dodec-2-enoyl-ACP  (cytosol)

210. 11-methyl-trans-dodec-2-enoyl-ACP:NAD+ oxidoreductase (A-specific), EC 1.3.1.0
   NADH + H+ + 11-methyl-trans-dodec-2-enoyl-ACP → NAD + 11-methyl-dodecanoyl-ACP  (cytosol)

211. 5-methyl-hexanoyl-ACP:malonyl-[acyl-carrier-protein] C-acyltransferase (decarboxylating), EC 2.3.1.0
   Malonyl-acyl-carrierprotein- + 5-methyl-hexanoyl-ACP → CO2 + ACP + 7-methyl-3-oxo-octanoyl-ACP  (cytosol)

212. 7-methyl-3-oxo-octanoyl-ACP:NADP+ oxidoreductase, EC 1.1.1.0
   NADPH + H+ + 7-methyl-3-oxo-octanoyl-ACP → NADP + 7-methyl-3-hydroxy-octanoyl-ACP  (cytosol)

213. 7-methyl-3-hydroxy-octanoyl-ACP hydro-lyase, EC 4.2.1.0
   7-methyl-3-hydroxy-octanoyl-ACP → H2O + 7-methyl-trans-oct-2-enoyl-ACP  (cytosol)

214. 7-methyl-trans-oct-2-enoyl-ACP:NAD+ oxidoreductase (A-specific), EC 1.3.1.0
   NADH + H+ + 7-methyl-trans-oct-2-enoyl-ACP → NAD + 7-methyl-octanoyl-ACP  (cytosol)

215. 13-methyl-tetra-decanoyl-ACP:malonyl-[acyl-carrier-protein] C-acyltransferase (decarboxylating), EC 2.3.1.0
   Malonyl-acyl-carrierprotein- + 13-methyl-tetra-decanoyl-ACP → CO2 + ACP + 15-methyl-3-oxo-hexa-decanoyl-ACP  (cytosol)

216. 15-methyl-3-oxo-hexa-decanoyl-ACP:NADP+ oxidoreductase, EC 1.1.1.0
   NADPH + H+ + 15-methyl-3-oxo-hexa-decanoyl-ACP → NADP + 15-methyl-3-hydroxy-hexa-decanoyl-ACP  (cytosol)

217. 15-methyl-3-hydroxy-hexa-decanoyl-ACP hydro-lyase, EC 4.2.1.0
   15-methyl-3-hydroxy-hexa-decanoyl-ACP → H2O + 15-methyl-trans-hexa-dec-2-enoyl-ACP  (cytosol)

218. 15-methyl-trans-hexa-dec-2-enoyl-ACP:NAD+ oxidoreductase (A-specific), EC 1.3.1.0
   NADH + H+ + 15-methyl-trans-hexa-dec-2-enoyl-ACP → NAD + 15-methyl-hexa-decanoyl-ACP  (cytosol)

219. 15-methyl-hexa-decanoyl-ACP:[acyl-carrier-protein] transferase, EC 2.3.1.0
   CoA + 2 H+ + 15-methyl-hexa-decanoyl-ACP → fa11coa + ACP  (cytosol)

220. 5-methyl-3-oxo-hexanoyl-ACP:NADP+ oxidoreductase, EC 1.1.1.0
   NADPH + H+ + 5-methyl-3-oxo-hexanoyl-ACP → NADP + 5-methyl-3-hydroxy-hexanoyl-ACP  (cytosol)

221. 5-methyl-3-hydroxy-hexanoyl-ACP hydro-lyase, EC 4.2.1.0
   5-methyl-3-hydroxy-hexanoyl-ACP → H2O + 5-methyl-trans-hex-2-enoyl-ACP  (cytosol)

222. 5-methyl-trans-hex-2-enoyl-ACP:NAD+ oxidoreductase (A-specific), EC 1.3.1.0
   NADH + H+ + 5-methyl-trans-hex-2-enoyl-ACP → NAD + 5-methyl-hexanoyl-ACP  (cytosol)

223. 13-methyl-3-oxo-tetra-decanoyl-ACP:NADP+ oxidoreductase, EC 1.1.1.0
   NADPH + H+ + 13-methyl-3-oxo-tetra-decanoyl-ACP → NADP + 13-methyl-3-hydroxy-tetra-decanoyl-ACP  (cytosol)

224. 13-methyl-3-hydroxy-tetra-decanoyl-ACP hydro-lyase, EC 4.2.1.0
   13-methyl-3-hydroxy-tetra-decanoyl-ACP → H2O + 13-methyl-trans-tetra-dec-2-enoyl-ACP  (cytosol)

225. 13-methyl-trans-tetra-dec-2-enoyl-ACP:NAD+ oxidoreductase (A-specific), EC 1.3.1.0
   NADH + H+ + 13-methyl-trans-tetra-dec-2-enoyl-ACP → NAD + 13-methyl-tetra-decanoyl-ACP  (cytosol)

226. fumarate reductase, EC 1.3.99.1
   Fumarate + 2-Demethylmenaquinol 8 → Succinate + 2-Demethylmenaquinone 8  (cytosol)

227. protoporphyrinogen oxidase (anaerobic), EC 1.3.3.4
   3 Succinate + Protoporphyrin → 3 Fumarate + ProtoporphyrinogenIX  (cytosol)